One subsystem of Path2Models BMID000000140884, a genome-scale metabolic model of Synechococcus elongatus (strain PCC 7942): 44 reactions and 12 genes.
The model assigns no subsystems; reactions are grouped by the KEGG pathway of their KEGG reaction, so a group may be only a fragment of its pathway. Arrows are two-way because the pipeline did not curate directions.

- H(+) + NADH(2-) + (2E)-Octadecenoyl-[acp] <=> Octadecanoyl-[acyl-carrier protein] + NAD(+) in the intracellular. R07765 (EC 1.3.1.93), encoded by Synpcc7942_0126.
- Oleoyl-[acyl-carrier protein] + 2 H2O + an oxidized electron acceptor <=> Octadecanoyl-[acyl-carrier protein] + AH2 + dioxygen in the intracellular. Acyl-[acyl-carrier-protein],hydrogen-donor:oxygen oxidoreductase (EC 1.14.19.2), encoded by Synpcc7942_2561.
- H(+) + NADH(2-) + trans-Hexadec-2-enoyl-[acp] <=> NAD(+) + palmitoyl-[acyl-carrier protein] in the intracellular. Hexadecanoyl-[acyl-carrier protein]:malonyl-CoA C-acyltransferase(decarboxylating, oxoacyl- and enoyl-reducing) (EC 1.3.1.9, 2.3.1.86), encoded by Synpcc7942_0126.
- CO(2) + 3-Oxostearoyl-[acp] + holo-[acyl-carrier protein] <=> carboxyacetyl-[acyl-carrier protein] + palmitoyl-[acyl-carrier protein] in the intracellular. R07762 (EC 2.3.1.179, 2.3.1.199, 2.3.1.41), encoded by Synpcc7942_0537.
- H(+) + trans-Hexadec-2-enoyl-[acp] + NADPH <=> NADP(+) + palmitoyl-[acyl-carrier protein] in the intracellular. Hexadecanoyl-[acyl-carrier protein:malonyl-CoA C-acyltransferase(decarboxylating, oxoacyl- and enoyl-reducing and thioester-hydrolysing) (EC 1.3.1.10, 2.3.1.85), encoded by Synpcc7942_0126.
- H(+) + 3-Oxostearoyl-[acp] + NADPH <=> 3-Hydroxyoctadecanoyl-[acp] + NADP(+) in the intracellular. R07763 (EC 1.1.1.100), encoded by Synpcc7942_0684.
- H2O + (2E)-Octadecenoyl-[acp] <=> 3-Hydroxyoctadecanoyl-[acp] in the intracellular. R07764 (EC 4.2.1.134), encoded by Synpcc7942_0930.
- H(+) + 3-oxopalmitoyl-[acyl-carrier protein] + NADPH <=> (3R)-3-Hydroxypalmitoyl-[acyl-carrier protein] + NADP(+) in the intracellular. (3R)-3-Hydroxypalmitoyl-[acyl-carrier-protein]:NADP+ oxidoreductase (EC 1.1.1.100, 2.3.1.85, 2.3.1.86), encoded by Synpcc7942_0684.
- H2O + trans-Hexadec-2-enoyl-[acp] <=> (3R)-3-Hydroxypalmitoyl-[acyl-carrier protein] in the intracellular. (3R)-3-Hydroxypalmitoyl-[acyl-carrier-protein] hydro-lyase (EC 2.3.1.85, 2.3.1.86, 4.2.1.59, 4.2.1.61), encoded by Synpcc7942_0930.
- H(+) + 3-Oxotetradecanoyl-[acp] + NADPH <=> (3R)-3-Hydroxytetradecanoyl-[acyl-carrier protein] + NADP(+) in the intracellular. (3R)-3-Hydroxytetradecanoyl-[acyl-carrier-protein]:NADP+ oxidoreductase (EC 1.1.1.100, 2.3.1.85, 2.3.1.86), encoded by Synpcc7942_0684.
- H2O + trans-Tetradec-2-enoyl-[acp] <=> (3R)-3-Hydroxytetradecanoyl-[acyl-carrier protein] in the intracellular. (3R)-3-Hydroxypalmitoyl-[acyl-carrier-protein] hydro-lyase (EC 2.3.1.85, 2.3.1.86, 4.2.1.59, 4.2.1.61), encoded by Synpcc7942_0930.
- H(+) + 3-Oxododecanoyl-[acp] + NADPH <=> (R)-3-Hydroxydodecanoyl-[acp] + NADP(+) in the intracellular. (3R)-3-Hydroxydodecanoyl-[acyl-carrier-protein]:NADP+ oxidoreductase (EC 1.1.1.100, 2.3.1.85, 2.3.1.86), encoded by Synpcc7942_0684.
- H2O + trans-Dodec-2-enoyl-[acp] <=> (R)-3-Hydroxydodecanoyl-[acp] in the intracellular. (3R)-3-Hydroxybutanoyl-[acyl-carrier-protein] hydro-lyase (EC 2.3.1.85, 2.3.1.86, 4.2.1.58, 4.2.1.59, 4.2.1.60, 4.2.1.61), encoded by Synpcc7942_0930.
- H(+) + 3-Oxodecanoyl-[acp] + NADPH <=> (3R)-3-Hydroxydecanoyl-[acyl-carrier protein] + NADP(+) in the intracellular. (3R)-3-Hydroxydecanoyl-[acyl-carrier-protein]:NADP+ oxidoreductase (EC 1.1.1.100, 2.3.1.85, 2.3.1.86), encoded by Synpcc7942_0684.
- H2O + trans-Dec-2-enoyl-[acp] <=> (3R)-3-Hydroxydecanoyl-[acyl-carrier protein] in the intracellular. (3R)-3-Hydroxybutanoyl-[acyl-carrier-protein] hydro-lyase (EC 2.3.1.85, 2.3.1.86, 4.2.1.58, 4.2.1.59, 4.2.1.60, 4.2.1.61), encoded by Synpcc7942_0930.
- H(+) + 3-Oxooctanoyl-[acp] + NADPH <=> (3R)-3-Hydroxyoctanoyl-[acyl-carrier protein] + NADP(+) in the intracellular. (3R)-3-Hydroxyoctanoyl-[acyl-carrier-protein]:NADP+ oxidoreductase (EC 1.1.1.100, 2.3.1.85, 2.3.1.86), encoded by Synpcc7942_0684.
- H2O + trans-Oct-2-enoyl-[acp] <=> (3R)-3-Hydroxyoctanoyl-[acyl-carrier protein] in the intracellular. (3R)-3-Hydroxybutanoyl-[acyl-carrier-protein] hydro-lyase (EC 2.3.1.85, 2.3.1.86, 4.2.1.58, 4.2.1.59, 4.2.1.61), encoded by Synpcc7942_0930.
- H(+) + 3-Oxohexanoyl-[acp] + NADPH <=> (R)-3-Hydroxyhexanoyl-[acp] + NADP(+) in the intracellular. (3R)-3-Hydroxyhexanoyl-[acyl-carrier-protein]:NADP+ oxidoreductase (EC 1.1.1.100, 2.3.1.85, 2.3.1.86), encoded by Synpcc7942_0684.
- H2O + trans-Hex-2-enoyl-[acp] <=> (R)-3-Hydroxyhexanoyl-[acp] in the intracellular. (3R)-3-Hydroxybutanoyl-[acyl-carrier-protein] hydro-lyase (EC 2.3.1.85, 2.3.1.86, 4.2.1.58, 4.2.1.59), encoded by Synpcc7942_0930.
- H(+) + acetoacetyl-[acyl-carrier protein] + NADPH <=> NADP(+) + (3R)-3-Hydroxybutanoyl-[acyl-carrier protein] in the intracellular. (3R)-3-Hydroxybutanoyl-[acyl-carrier protein]:NADP+ oxidoreductase (EC 1.1.1.100, 2.3.1.85, 2.3.1.86), encoded by Synpcc7942_0684.
- H2O + But-2-enoyl-[acyl-carrier protein] <=> (3R)-3-Hydroxybutanoyl-[acyl-carrier protein] in the intracellular. (3R)-3-Hydroxybutanoyl-[acyl-carrier-protein] hydro-lyase (EC 4.2.1.58, 4.2.1.59), encoded by Synpcc7942_0930.
- H(+) + trans-Tetradec-2-enoyl-[acp] + NADPH <=> NADP(+) + myristoyl-[acyl-carrier protein] in the intracellular. Tetradecanoyl-[acyl-carrier protein]:malonyl-CoA C-acyltransferase(decarboxylating, oxoacyl- and enoyl-reducing and thioester-hydrolysing) (EC 1.3.1.10, 2.3.1.85), encoded by Synpcc7942_0126.
- CO(2) + 3-oxopalmitoyl-[acyl-carrier protein] + holo-[acyl-carrier protein] <=> carboxyacetyl-[acyl-carrier protein] + myristoyl-[acyl-carrier protein] in the intracellular. Tetradecanoyl-[acyl-carrier protein]:malonyl-[acyl-carrier-protein] C-acyltransferase (decarboxylating) (EC 2.3.1.179, 2.3.1.180, 2.3.1.41, 2.3.1.85, 2.3.1.86), encoded by Synpcc7942_0537.
- acetyl-[acyl-carrier protein] + carboxyacetyl-[acyl-carrier protein] <=> acetoacetyl-[acyl-carrier protein] + CO(2) + holo-[acyl-carrier protein] in the intracellular. Acyl-[acyl-carrier-protein]:malonyl-[acyl-carrier-protein] C-acyltransferase (decarboxylating) (EC 2.3.1.179, 2.3.1.180, 2.3.1.41, 2.3.1.85, 2.3.1.86), encoded by Synpcc7942_1455 or Synpcc7942_0537.
- CoA + acetyl-[acyl-carrier protein] <=> acetyl-CoA(4-) + holo-[acyl-carrier protein] in the intracellular. acetyl-CoA:[acyl-carrier-protein] S-acetyltransferase (EC 2.3.1.179, 2.3.1.180, 2.3.1.38, 2.3.1.41, 2.3.1.85, 2.3.1.86), encoded by Synpcc7942_1455.
- CO(2) + 3-Oxotetradecanoyl-[acp] + holo-[acyl-carrier protein] <=> carboxyacetyl-[acyl-carrier protein] + a dodecanoyl-[acp] in the intracellular. dodecanoyl-[acyl-carrier-protein]:malonyl-[acyl-carrier-protein] C-acyltransferase (decarboxylating) (EC 2.3.1.179, 2.3.1.180, 2.3.1.41, 2.3.1.85, 2.3.1.86), encoded by Synpcc7942_0537.
- H(+) + NADH(2-) + trans-Dodec-2-enoyl-[acp] <=> a dodecanoyl-[acp] + NAD(+) in the intracellular. Dodecanoyl-[acyl-carrier protein]:malonyl-CoA C-acyltransferase(decarboxylating, oxoacyl- and enoyl-reducing) (EC 1.3.1.9, 2.3.1.86), encoded by Synpcc7942_0126.
- H(+) + trans-Dodec-2-enoyl-[acp] + NADPH <=> NADP(+) + a dodecanoyl-[acp] in the intracellular. Dodecanoyl-[acyl-carrier protein]: malonyl-CoA C-acyltransferase(decarboxylating, oxoacyl- and enoyl-reducing and thioester-hydrolysing) (EC 1.3.1.10, 2.3.1.85), encoded by Synpcc7942_0126.
- H(+) + trans-Dec-2-enoyl-[acp] + NADPH <=> decanoyl-[acyl-carrier protein] + NADP(+) in the intracellular. Decanoyl-[acyl-carrier protein]:malonyl-CoA C-acyltransferase(decarboxylating, oxoacyl- and enoyl-reducing and thioester-hydrolysing) (EC 1.3.1.10, 2.3.1.85), encoded by Synpcc7942_0126.
- CO(2) + 3-Oxododecanoyl-[acp] + holo-[acyl-carrier protein] <=> decanoyl-[acyl-carrier protein] + carboxyacetyl-[acyl-carrier protein] in the intracellular. Decanoyl-[acyl-carrier protein]:malonyl-[acyl-carrier-protein] C-acyltransferase (decarboxylating) (EC 2.3.1.179, 2.3.1.180, 2.3.1.41, 2.3.1.85, 2.3.1.86), encoded by Synpcc7942_0537.
- H(+) + NADH(2-) + trans-Dec-2-enoyl-[acp] <=> decanoyl-[acyl-carrier protein] + NAD(+) in the intracellular. Decanoyl-[acyl-carrier protein]:malonyl-CoA C-acyltransferase(decarboxylating, oxoacyl- and enoyl-reducing) (EC 1.3.1.9, 2.3.1.86), encoded by Synpcc7942_0126.
- H(+) + NADH(2-) + trans-Tetradec-2-enoyl-[acp] <=> myristoyl-[acyl-carrier protein] + NAD(+) in the intracellular. Tetradecanoyl-[acyl-carrier protein]:malonyl-CoA C-acyltransferase(decarboxylating, oxoacyl- and enoyl-reducing) (EC 1.3.1.9, 2.3.1.86), encoded by Synpcc7942_0126.
- H(+) + NADH(2-) + trans-Oct-2-enoyl-[acp] <=> NAD(+) + octanoyl-[acyl-carrier protein] in the intracellular. Octanoyl-[acyl-carrier protein]:malonyl-CoA C-acyltransferase(decarboxylating, oxoacyl- and enoyl-reducing) (EC 1.3.1.9, 2.3.1.86), encoded by Synpcc7942_0126.
- H(+) + NADH(2-) + trans-Hex-2-enoyl-[acp] <=> Hexanoyl-[acp] + NAD(+) in the intracellular. Hexanoyl-[acyl-carrier protein]:malonyl-CoA C-acyltransferase(decarboxylating, oxoacyl- and enoyl-reducing) (EC 1.3.1.9, 2.3.1.86), encoded by Synpcc7942_0126.
- CO(2) + 3-Oxooctanoyl-[acp] + holo-[acyl-carrier protein] <=> carboxyacetyl-[acyl-carrier protein] + Hexanoyl-[acp] in the intracellular. hexanoyl-[acyl-carrier protein]:malonyl-[acyl-carrier-protein] C-acyltransferase (decarboxylating) (EC 2.3.1.179, 2.3.1.180, 2.3.1.41, 2.3.1.85, 2.3.1.86), encoded by Synpcc7942_0537.
- H(+) + trans-Hex-2-enoyl-[acp] + NADPH <=> Hexanoyl-[acp] + NADP(+) in the intracellular. Hexanoyl-[acyl-carrier protein]:oxoacyl- and enoyl-reducing and thioester-hydrolysing) (EC 1.3.1.10, 2.3.1.85), encoded by Synpcc7942_0126.
- H(+) + trans-Oct-2-enoyl-[acp] + NADPH <=> NADP(+) + octanoyl-[acyl-carrier protein] in the intracellular. Octanoyl-[acyl-carrier protein]:malonyl-CoA C-acyltransferase(decarboxylating, oxoacyl- and enoyl-reducing and thioester-hydrolysing) (EC 1.3.1.10, 2.3.1.85), encoded by Synpcc7942_0126.
- H(+) + But-2-enoyl-[acyl-carrier protein] + NADPH <=> Butyryl-[acp] + NADP(+) in the intracellular. Butyryl-[acyl-carrier protein]:malonyl-CoA C-acyltransferase(decarboxylating, oxoacyl- and enoyl-reducing and thioester-hydrolysing) (EC 1.3.1.10), encoded by Synpcc7942_0126.
- CO(2) + 3-Oxohexanoyl-[acp] + holo-[acyl-carrier protein] <=> carboxyacetyl-[acyl-carrier protein] + Butyryl-[acp] in the intracellular. butyryl-[acyl-carrier protein]:malonyl-[acyl-carrier-protein] C-acyltransferase (decarboxylating) (EC 2.3.1.179, 2.3.1.180, 2.3.1.41, 2.3.1.85, 2.3.1.86), encoded by Synpcc7942_0537.
- H(+) + NADH(2-) + But-2-enoyl-[acyl-carrier protein] <=> Butyryl-[acp] + NAD(+) in the intracellular. Butyryl-[acyl-carrier protein]:malonyl-CoA C-acyltransferase(decarboxylating, oxoacyl- and enoyl-reducing) (EC 1.3.1.9, 2.3.1.86), encoded by Synpcc7942_0126.
- CO(2) + 3-Oxodecanoyl-[acp] + holo-[acyl-carrier protein] <=> carboxyacetyl-[acyl-carrier protein] + octanoyl-[acyl-carrier protein] in the intracellular. Octanoyl-[acyl-carrier protein]:malonyl-[acyl-carrier-protein] C-acyltransferase (decarboxylating) (EC 2.3.1.179, 2.3.1.180, 2.3.1.41, 2.3.1.85, 2.3.1.86), encoded by Synpcc7942_0537.
- CoA + carboxyacetyl-[acyl-carrier protein] <=> malonyl-CoA(5-) + holo-[acyl-carrier protein] in the intracellular. Malonyl-CoA:[acyl-carrier-protein] S-malonyltransferase (EC 2.3.1.0, 2.3.1.39, 2.3.1.85, 2.3.1.86), encoded by Synpcc7942_1456.
- H(+) + malonyl-CoA(5-) + ADP + phosphate <=> acetyl-CoA(4-) + ATP + bicarbonate in the intracellular. Acetyl-CoA:carbon-dioxide ligase (ADP-forming) (EC 6.4.1.2), encoded by Synpcc7942_1379 or Synpcc7942_1595 or Synpcc7942_1956 or Synpcc7942_2564.
- diphosphate(3-) + AMP + palmitoyl-CoA <=> palmitate + CoA + ATP in the intracellular. Palmitate:CoA ligase (AMP-forming) (EC 6.2.1.12, 6.2.1.3), encoded by Synpcc7942_0918.

Genes: Synpcc7942_0126, Synpcc7942_0930, Synpcc7942_0537, Synpcc7942_0684, Synpcc7942_1455, Synpcc7942_1456, Synpcc7942_0918, Synpcc7942_1379, Synpcc7942_1595, Synpcc7942_1956, Synpcc7942_2564, Synpcc7942_2561

Subsystem: Fatty acid biosynthesis